One subsystem of KBase model GCF_000737595.1, a genome-scale metabolic model of Synechococcus sp. KORDI-52: 11 reactions and 8 genes.
The model file names no subsystems; reactions are grouped by the subsystem or pathway that their identifiers have in BiGG, VMH, KEGG or MetaCyc, so a group may be only a fragment of its pathway.

1. ATP:pantothenate 4'-phosphotransferase, EC 2.7.1.33
   ATP + PAN <=> ADP + H+ + 4-phosphopantothenate  (cytosol)
   Genes: KR52_RS04435
   KEGG R03018

2. (R)-4'-Phosphopantothenate:L-cysteine ligase, EC 6.3.2.5
   CTP + L-Cysteine + 4-phosphopantothenate => PPi + CMP + 2 H+ + (R)-4'-Phosphopantothenoyl-L-cysteine  (cytosol)
   Genes: KR52_RS00930
   KEGG R04231

3. N-[(R)-4'-Phosphopantothenoyl]-L-cysteine carboxy-lyase, EC 4.1.1.36
   H+ + (R)-4'-Phosphopantothenoyl-L-cysteine => CO2 + Phosphopantetheine  (cytosol)
   Genes: KR52_RS00930
   KEGG R03269

4. ATP:pantetheine-4'-phosphate adenylyltransferase, EC 2.7.7.3
   ATP + Phosphopantetheine <=> PPi + Dephospho-CoA  (cytosol)
   Genes: KR52_RS08890
   KEGG R03035

5. ATP:dephospho-CoA 3'-phosphotransferase, EC 2.7.1.24
   ATP + Dephospho-CoA => ADP + CoA + H+  (cytosol)
   Genes: KR52_RS03345 and KR52_RS03635
   KEGG R00130

6. (R)-4'-Phosphopantothenate:L-cysteine ligase, EC 6.3.2.5, 6.3.2.51
   ATP + L-Cysteine + 4-phosphopantothenate => PPi + AMP + 2 H+ + (R)-4'-Phosphopantothenoyl-L-cysteine  (cytosol)
   Genes: KR52_RS00930
   KEGG R04230

7. (R)-Pantoate:NADP+ 2-oxidoreductase, EC 1.1.1.169
   NADP + Pantoate <=> NADPH + H+ + 2-Dehydropantoate  (cytosol)
   Genes: KR52_RS11610
   KEGG R02472

8. 5,10-Methylenetetrahydrofolate:3-methyl-2-oxobutanoate hydroxymethyltransferase, EC 2.1.2.11
   H2O + 3-Methyl-2-oxobutanoate + 5-10-Methylenetetrahydrofolate <=> Tetrahydrofolate + 2-Dehydropantoate  (cytosol)
   Genes: KR52_RS11585
   KEGG R01226

9. 2,3-Dihydroxy-3-methylbutanoate:NADP+ oxidoreductase (isomerizing), EC 1.1.1.86
   NADPH + H+ + ALCTT <=> NADP + 2,3-Dihydroxy-isovalerate  (cytosol)
   Genes: KR52_RS11610
   KEGG R03051

10. 2,3-Dihydroxy-3-methylbutanoate hydro-lyase, EC 4.2.1.9
   2,3-Dihydroxy-isovalerate => H2O + 3-Methyl-2-oxobutanoate  (cytosol)
   Genes: KR52_RS09540
   KEGG R01209

11. CoA:apo-[acyl-carrier-protein] pantetheinephosphotransferase, EC 2.7.8.-, 2.7.8.7
   CoA + apo-ACP => Adenosine 3-5-bisphosphate + ACP  (cytosol)
   KEGG R01625

Genes: KR52_RS00930, KR52_RS09540, KR52_RS03345, KR52_RS03635, KR52_RS08890, KR52_RS04435, KR52_RS11610, KR52_RS11585

Subsystem: Pantothenate and CoA biosynthesis